Glycine, serine, alanine, and threonine metabolism in Escherichia coli EC4100B
Subsystem of AGORA2 Escherichia coli EC4100B, a genome-scale metabolic model of Escherichia coli EC4100B, version 2.01. It holds 19 reactions and 39 genes.

reaction | equation | compartment | EC | gene rule | PMID
Aminoacetone:Oxygen Oxidoreductase (Deaminating) (Flavin-Containing) | ammonioacetone + H2O + O2 → Hydrogen peroxide + methylglyoxal + Ammonium | cytosol | 1.4.3.21, 1.4.3.4, 1.4.3.6 | ECOL_RS07135 | -
aspartate kinase, irreversible | L-aspartate + ATP → 4-Phospho-L-aspartate + ADP | cytosol | - | 945434.3.1158.peg or 945434.3.2065.peg or 945434.3.2066.peg or 945434.3.2451.peg | -
aspartate-semialdehyde dehydrogenase | L-Aspartate 4-semialdehyde + NADP+ + phosphate ⇌ 4-Phospho-L-aspartate + H+ + NADPH | cytosol | 1.2.1.11 | 945434.3.2764_2.peg or 945434.3.3207_2.peg | -
choline dehydrogenase | Choline + NAD+ → betaine aldehyde + H+ + NADH | cytosol | 1.1.1.-, 1.1.1.1 | ECOL_RS16015 or (WP_000737352.1 or ECOL_RS07715 or WP_001349988.1 or ECOL_RS13125 or ECOL_RS18315 or ECOL_RS16085 or ECOL_RS05465 or ECOL_RS16450) | -
homoserine dehydrogenase (NADH) | L-homoserine + NAD+ ⇌ L-Aspartate 4-semialdehyde + H+ + NADH | cytosol | 1.1.1.3 | 945434.3.1158_1.peg or 945434.3.2065_1.peg or 945434.3.2066_1.peg | -
homoserine dehydrogenase (NADPH) | L-homoserine + NADP+ ⇌ L-Aspartate 4-semialdehyde + H+ + NADPH | cytosol | 1.1.1.3 | 945434.3.1158.peg or 945434.3.2065.peg or 945434.3.2066.peg | -
homoserine kinase | ATP + L-homoserine → ADP + H+ + O-phosphonato-L-homoserine(2-) | cytosol | 2.7.1.39 | 945434.3.2064_6.peg | -
Threonine Synthase | H2O + O-phosphonato-L-homoserine(2-) → phosphate + L-threonine | cytosol | 4.2.3.1 | 945434.3.2063.peg | -
Threonine aldolase | L-threonine → Acetaldehyde + Glycine | cytosol | - | 945434.3.323.peg | -
glycine-cleavage complex | Glycine + H+ + Lipoylprotein → S-Aminomethyldihydrolipoylprotein + CO2 | cytosol | 1.4.4.2 | ECOL_RS21755 | -
glycine cleavage complex | S-Aminomethyldihydrolipoylprotein + 5,6,7,8-Tetrahydrofolate → Dihydrolipolprotein + 5,10-Methylenetetrahydrofolate + Ammonium | cytosol | 2.1.2.10 | (ECOL_RS21745 and ECOL_RS21750) or (ECOL_RS09805 or WP_001028614.1) | -
glycine-cleavage complex | Dihydrolipolprotein + NAD+ → H+ + Lipoylprotein + NADH | cytosol | 1.8.1.4 | ECOL_RS14205 or (ECOL_RS21750 and ECOL_RS21755) or (unknown gene and ECOL_RS21750 and unknown gene) | -
Glycine Hydroxymethyltransferase, Reversible | L-serine + 5,6,7,8-Tetrahydrofolate ⇌ Glycine + H2O + 5,10-Methylenetetrahydrofolate | cytosol | 2.1.2.1 | 945434.3.2985.peg | -
glycine C-acetyltransferase | Acetyl-CoA + Glycine ⇌ L-2-amino-3-oxobutanoic acid + CoA | cytosol | 2.3.1.29 | 945434.3.1418_4.peg or 945434.3.530_5.peg | -
L-threonine dehydrogenase | NAD+ + L-threonine → L-2-amino-3-oxobutanoic acid + H+ + NADH | cytosol | 1.1.1.103 | 945434.3.1419.peg | -
L-Threonine Deaminase | L-threonine → 2-Oxobutanoate + Ammonium | cytosol | 4.3.1.19 | 945434.3.4354_3.peg or 945434.3.673_2.peg | -
O-carbamoyl-L-serine ammonia-lyase (decarboxylating; pyruvate-forming) | H2O + H+ + O-Carbamoyl-L-serine ⇌ CO2 + 2 Ammonium + Pyruvate | cytosol | - | WP_000624319.1 or WP_000626410.1 | -
Phosphoserine Transaminase | 3-phosphonatooxypyruvate(3-) + L-glutamate → 2-Oxoglutarate + O-Phospho-L-serine | cytosol | 2.6.1.52 | 945434.3.361_2.peg | -
Phosphoserine Phosphatase (L-Serine) | H2O + O-Phospho-L-serine → phosphate + L-serine | cytosol | 3.1.3.3 | 945434.3.2084_4.peg or 945434.3.2994_6.peg | -